Ubiquinone and other terpenoid-quinone biosynthesis in [Clostridium] sp. CAG:1013 (metagenomic species pangenome msp_0577)
Subsystem of Gut microbiome atlas model msp_0577, a genome-scale metabolic model of [Clostridium] sp. CAG:1013 (metagenomic species pangenome msp_0577). It holds 5 reactions.
The model file names no subsystems; reactions are grouped by the subsystem or pathway that their identifiers have in BiGG, VMH, KEGG or MetaCyc, so a group may be only a fragment of its pathway.

1. L-Tyrosine:2-oxoglutarate aminotransferase, EC 2.6.1.1, 2.6.1.1, 2.6.1.9, 2.6.1.5, 2.6.1.57, 2.6.1.9
   2-Oxoglutarate + L-Tyrosine ⇌ L-Glutamate + p-hydroxyphenylpyruvate  (cytosol)

2. 2-octaprenyl-6-hydroxyphenol methylase, EC 2.1.1.64
   S-Adenosyl-L-methionine + 2-Octaprenyl-6-hydroxyphenol → S-Adenosyl-homocysteine + H+ + 2-Octaprenyl-6-methoxyphenol  (cytosol)

3. 3-demethylubiquinone-9 3-o-methyltransferase, EC 2.1.1.64
   S-Adenosyl-L-methionine + 2-Octaprenyl-3-methyl-5-hydroxy-6-methoxy-1,4-benzoquinone ⇌ S-Adenosyl-homocysteine + Ubiquinone-8  (cytosol)

4. S-adenosyl-L-methionine:3-polyprenylcatechol 1-O-methyltransferase, EC 2.1.1.-
   S-Adenosyl-L-methionine + 3-Polyprenylcatechol ⇌ S-Adenosyl-homocysteine + 2-Polyprenyl-6-methoxyphenol  (cytosol)

5. 2-succinyl-5-enolpyruvyl-6-hydroxy-3-cyclohexene-1-carboxylate, EC 2.2.1.9
   2-Oxoglutarate + H+ + Isochorismate → CO2 + 2-Succinyl-5-enolpyruvyl-6-hydroxy-3-cyclohexene-1-carboxylate  (cytosol)